filtered-Reactions.tbl (DriesClose/Validation-PaRMMoSaHN): L-methionine degradation III
Organism: an organism or community that the file does not name
17 reactions and 4 genes.

reaction | equation | compartment | EC | gene rule | PMID
Ethanol:NAD+ oxidoreductase | NAD + Ethanol <=> H+ + NADH + Acetaldehyde | cytosol | 1.1.1.1 | NOEMGP_11310 or NOEMGP_12045 | -
Glycerol:NAD+ oxidoreductase | NAD + Glycerol <=> H+ + NADH + D-Glyceraldehyde | cytosol | 1.1.1.1 | NOEMGP_11310 or NOEMGP_12045 | -
Retinol:NAD+ oxidoreductase | NAD + Retinol <=> H+ + NADH + Retinal | cytosol | 1.1.1.1 | NOEMGP_11310 or NOEMGP_12045 | -
Propane-1,3-diol:NAD+ 1-oxidoreductase | H+ + NADH + Propanal <=> NAD + Optal | cytosol | 1.1.1.1 | NOEMGP_07960 or NOEMGP_11310 or NOEMGP_12045 or NOEMGP_14250 | -
Phenylethylalcohol:NAD+ oxidoreductase | NAD + 2-phenylethanol <=> H+ + NADH + alpha-Tolualdehyde | cytosol | 1.1.1.1 | NOEMGP_11310 or NOEMGP_12045 | -
4-Hydroxyphenylethanol:NAD+ oxidoreductase | NAD + Tyrosol <=> H+ + NADH + 4-Hydroxyphenylacetaldehyde | cytosol | 1.1.1.1 | NOEMGP_11310 or NOEMGP_12045 | -
rxn03282 | NAD + 5beta-Cholestane-3alpha,7alpha,26-triol <=> H+ + NADH + 3alpha,7alpha-Dihydroxy-5beta-cholestan-26-al | cytosol | 1.1.1.1 | NOEMGP_11310 or NOEMGP_12045 | -
3,4-Dihydroxyphenylethyleneglycol:NAD+ oxidoreductase | NAD + 3,4-Dihydroxyphenylethyleneglycol <=> H+ + NADH + 3,4-Dihydroxymandelaldehyde | cytosol | 1.1.1.1 | NOEMGP_11310 or NOEMGP_12045 | -
3-Methylbutanol:NAD(P) oxidoreductase | NAD + Isoamyl alcohol <=> H+ + NADH + 3-Methylbutanal | cytosol | 1.1.1.1 | NOEMGP_11310 or NOEMGP_12045 | -
1-hydroxymethylnaphthalene:NAD+ oxidoreductase | NAD + 1-Naphthalenemethanol <=> H+ + NADH + 1-Naphthaldehyde | cytosol | 1.1.1.1 | NOEMGP_11310 or NOEMGP_12045 | -
(2-naphthyl)methanol:NAD+ oxidoreductase | NAD + (2-Naphthyl)methanol <=> H+ + NADH + 2-Naphthaldehyde | cytosol | 1.1.1.1 | NOEMGP_11310 or NOEMGP_12045 | -
Trichloroethanol:NAD+ oxidoreductase | H+ + NADH + Chloral hydrate => H2O + NAD + Trichloroethanol | cytosol | 1.1.1.1 | NOEMGP_11310 or NOEMGP_12045 | -
alcophosphamide:NAD+ oxidoreductase | H+ + NADH + Aldophosphamide <=> NAD + Alcophosphamide | cytosol | 1.1.1.1 | NOEMGP_11310 or NOEMGP_12045 | -
2-phenyl-1,3-propanediol monocarbamate:NAD+ oxidoreductase | NAD + 2-Phenyl-1,3-propanediol monocarbamate <=> H+ + NADH + 3-Carbamoyl-2-phenylpropionaldehyde | cytosol | 1.1.1.1 | NOEMGP_11310 or NOEMGP_12045 | -
4-hydroxy-5-phenyltetrahydro-1,3-oxazin-2-one:NAD+ oxidoreductase | NAD + 4-Hydroxy-5-phenyltetrahydro-1,3-oxazin-2-one <=> H+ + NADH + 5-Phenyl-1,3-oxazinane-2,4-dione | cytosol | 1.1.1.1 | NOEMGP_11310 or NOEMGP_12045 | -
trans-3-Chloro-2-propene-1-ol:NAD+ oxidoreductase | NAD + trans-3-Chloro-2-propene-1-ol <=> H+ + NADH + 3-Chloroallyl aldehyde | cytosol | 1.1.1.1 | NOEMGP_11310 or NOEMGP_12045 | -
cis-3-Chloro-2-propene-1-ol:NAD+ oxidoreductase | NAD + cis-3-Chloro-2-propene-1-ol <=> H+ + NADH + cis-3-Chloroallyl aldehyde | cytosol | 1.1.1.1 | NOEMGP_11310 or NOEMGP_12045 | -

Genes: NOEMGP_11310, NOEMGP_12045, NOEMGP_07960, NOEMGP_14250